SRR9206446.asm1 (Gibbons-Lab/2021_microbiome_course_data): Transport, Outer Membrane Porin
Organism: an organism or community that the file does not name
89 reactions and 5 genes.
The model file names no subsystems; reactions are grouped by the subsystem or pathway that their identifiers have in BiGG, VMH, KEGG or MetaCyc, so a group may be only a fragment of its pathway.

1. 23cAMP transport via diffusion (extracellular to periplasm)
   2',3'-Cyclic AMP [extracellular space] <=> 2',3'-Cyclic AMP [periplasm]

2. 23cCMP transport via diffusion (extracellular to periplasm)
   2',3'-Cyclic CMP [extracellular space] <=> 2',3'-Cyclic CMP [periplasm]

3. 23cGMP transport via diffusion (extracellular to periplasm)
   2',3'-Cyclic GMP [extracellular space] <=> 2',3'-Cyclic GMP [periplasm]

4. 23cUMP transport via diffusion (extracellular to periplasm)
   2',3'-Cyclic UMP [extracellular space] <=> 2',3'-Cyclic UMP [periplasm]

5. LalaDgluMdap (tripeptide) transport via diffusion (extracellular to periplasm)
   L-alanine-D-glutamate-meso-2,6-diaminoheptanedioate [extracellular space] <=> L-alanine-D-glutamate-meso-2,6-diaminoheptanedioate [periplasm]

6. LalaDgluMdapDala (pentapeptide) transport via diffusion (extracellular to periplasm)
   L-alanine-D-glutamate-meso-2,6-diaminoheptanedioate-D-alanine [extracellular space] <=> L-alanine-D-glutamate-meso-2,6-diaminoheptanedioate-D-alanine [periplasm]

7. Adenine transport via diffusion (extracellular to periplasm)
   Adenine [extracellular space] <=> Adenine [periplasm]

8. L-alanine transport via diffusion (extracellular to periplasm)
   L-Alanine [extracellular space] <=> L-Alanine [periplasm]

9. Allose transport via diffusion (extracellular to periplasm)
   D-Allose [extracellular space] <=> D-Allose [periplasm]

10. GlcNAc-anhMurNAc transport via diffusion (extracellular to periplasm)
   N-Acetyl-D-glucosamine(anhydrous)N-Acetylmuramic acid [extracellular space] <=> N-Acetyl-D-glucosamine(anhydrous)N-Acetylmuramic acid [periplasm]

11. L-arginine transport via diffusion (extracellular to periplasm)
   L-Arginine [extracellular space] <=> L-Arginine [periplasm]

12. L-asparagine transport via diffusion (extracellular to periplasm)
   L-Asparagine [extracellular space] <=> L-Asparagine [periplasm]

13. Arsenite transport via diffusion (extracellular to periplasm)
   Arsenite [extracellular space] <=> Arsenite [periplasm]

14. Cadmium (Cd+2) transport via diffusion (extracellular to periplasm)
   Cadmium [extracellular space] <=> Cadmium [periplasm]

15. Choline transport via diffusion (extracellular to periplasm)
   Choline [extracellular space] <=> Choline [periplasm]

16. Cellobiose transport transport via diffusion extracellular to periplasm
   Cellobiose [extracellular space] <=> Cellobiose [periplasm]

17. Chloramphenicol transport via diffusion (extracellular to periplasm)
   Chloramphenicol [extracellular space] <=> Chloramphenicol [periplasm]

18. CO2 transport via diffusion (extracellular to periplasm)
   CO2 [extracellular space] <=> CO2 [periplasm]
   Genes: none (spontaneous)

19. L-carnitine transport via diffusion (extracellular to periplasm)
   L-Carnitine [extracellular space] <=> L-Carnitine [periplasm]

20. DAMP transport via diffusion (extracellular to periplasm)
   DAMP [extracellular space] <=> DAMP [periplasm]

21. D-arabinose transport via diffusion (extracellular to periplasm)
   D Arabinose [extracellular space] <=> D Arabinose [periplasm]

22. Decanoate transport via diffusion (extracellular to periplasm)
   Decanoate (n-C10:0) [extracellular space] <=> Decanoate (n-C10:0) [periplasm]

23. DCMP transport via diffusion (extracellular to periplasm)
   DCMP [extracellular space] <=> DCMP [periplasm]

24. DGMP transport via diffusion (extracellular to periplasm)
   DGMP [extracellular space] <=> DGMP [periplasm]

25. DIMP transport via diffusion (extracellular to periplasm)
   DIMP C10H12N4O7P [extracellular space] <=> DIMP C10H12N4O7P [periplasm]

26. Doxorubicin transport via diffusion (extracellular to periplasm)
   Doxorubicin [extracellular space] <=> Doxorubicin [periplasm]

27. Deoxyribose transport via diffusion extracellular to periplasm
   Deoxyribose [extracellular space] <=> Deoxyribose [periplasm]

28. DTMP transport via diffusion (extracellular to periplasm)
   DTMP [extracellular space] <=> DTMP [periplasm]

29. DUMP transport via diffusion (extracellular to periplasm)
   DUMP [extracellular space] <=> DUMP [periplasm]

30. D-lactate transport via diffusion (extracellular to periplasm)
   D-Lactate [extracellular space] <=> D-Lactate [periplasm]

31. Iron (II) transport via diffusion (extracellular to periplasm)
   Fe2+ [extracellular space] <=> Fe2+ [periplasm]
   Genes: k141_65_130

32. D-fructose transport via diffusion (extracellular to periplasm)
   D-Fructose [extracellular space] <=> D-Fructose [periplasm]

33. L-fucose transport via diffusion (extracellular to periplasm)
   L-Fucose [extracellular space] <=> L-Fucose [periplasm]

34. Fusidic acid transport via diffusion (extracellular to periplasm)
   Fusidic acid [extracellular space] <=> Fusidic acid [periplasm]

35. Glycerophoglycerol transport via diffusion (extracellular to periplasm)
   Glycerophosphoglycerol [extracellular space] <=> Glycerophosphoglycerol [periplasm]

36. Beta D-galactose transport via diffusion (extracellular to periplasm)
   Beta D-Galactose [extracellular space] <=> Beta D-Galactose [periplasm]

37. D-galactarte transport via diffusion (extracellular to periplasm)
   D-Galactarate [extracellular space] <=> D-Galactarate [periplasm]

38. D-glucuronat transport via diffusion (extracellular to periplasm)
   D-Glucuronate [extracellular space] <=> D-Glucuronate [periplasm]

39. L-glutamine transport via diffusion (extracellular to periplasm)
   L-Glutamine [extracellular space] <=> L-Glutamine [periplasm]

40. L-glutamate transport via diffusion (extracellular to periplasm)
   L-Glutamate [extracellular space] <=> L-Glutamate [periplasm]

41. Glycine betaine transport via diffusion (extracellular to periplasm)
   Glycine betaine [extracellular space] <=> Glycine betaine [periplasm]

42. Glycolate transport via diffusion (extracellular to periplasm)
   Glycolate [extracellular space] <=> Glycolate [periplasm]

43. Hydrogen peroxide transport via diffusion (external)
   Hydrogen peroxide [extracellular space] <=> Hydrogen peroxide [periplasm]
   Genes: none (spontaneous)

44. H2O transport via diffusion (extracellular to periplasm)
   H2O [extracellular space] <=> H2O [periplasm]
   Genes: none (spontaneous)

45. H2s transport via diffusion (extracellular to periplasm)
   Hydrogen sulfide [extracellular space] <=> Hydrogen sulfide [periplasm]

46. Hydrogen transport via diffusion (extracellular to periplasm)
   Hydrogen [extracellular space] <=> Hydrogen [periplasm]
   Genes: k141_61_140 and k141_61_142

47. L-histidine transport via diffusion (extracellular to periplasm)
   L-Histidine [extracellular space] <=> L-Histidine [periplasm]

48. Hexanoate transport via diffusion (extracellular to periplasm)
   Hexanoate (n-C6:0) [extracellular space] <=> Hexanoate (n-C6:0) [periplasm]

49. L-isoleucine transport via diffusion (extracellular to periplasm)
   L-Isoleucine [extracellular space] <=> L-Isoleucine [periplasm]

50. IMP transport via diffusion (extracellular to periplasm)
   IMP [extracellular space] <=> IMP [periplasm]

51. Indole transport via diffusion (extracellular to periplasm)
   Indole [extracellular space] <=> Indole [periplasm]

52. L-alanyl-D-glutamate transport via diffusion (extracellular to periplasm)
   L-alanine-D-glutamate [extracellular space] <=> L-alanine-D-glutamate [periplasm]

53. L-alanyl-L-glutamate transport via diffusion (extracellular to periplasm)
   L-alanine-L-glutamate [extracellular space] <=> L-alanine-L-glutamate [periplasm]

54. L-leucine transport via diffusion (extracellular to periplasm)
   L-Leucine [extracellular space] <=> L-Leucine [periplasm]

55. L-Lyxose transport via diffusion (extracellular to periplasm)
   L-Lyxose [extracellular space] <=> L-Lyxose [periplasm]

56. L-lactate transport via diffusion (extracellular to periplasm)
   L-Lactate [extracellular space] <=> L-Lactate [periplasm]

57. D-mannose transport via diffusion (extracellular to periplasm)
   D-Mannose [extracellular space] <=> D-Mannose [periplasm]

58. Methanol transport via diffusion (extracellular to periplasm)
   Methanol [extracellular space] <=> Methanol [periplasm]
   Genes: none (spontaneous)

59. L-methionine transport via diffusion (extracellular to periplasm)
   L-Methionine [extracellular space] <=> L-Methionine [periplasm]

60. Magnesium (Mg+2) transport via diffusion (extracellular to periplasm)
   Magnesium [extracellular space] <=> Magnesium [periplasm]
   Genes: k141_46_19

61. Ammonia transport via diffusion (extracellular to periplasm)
   Ammonium [extracellular space] <=> Ammonium [periplasm]
   Genes: none (spontaneous)

62. Nitrite transport via diffusion (extracellular to periplasm)
   Nitrite [extracellular space] <=> Nitrite [periplasm]

63. Nitrate transport via diffusion (extracellular to periplasm)
   Nitrate [extracellular space] <=> Nitrate [periplasm]

64. Oxygen transport via diffusion (extracellular to periplasm)
   O2 [extracellular space] <=> O2 [periplasm]
   Genes: none (spontaneous)

65. Octanoate transport via diffusion (extracellular to periplasm)
   Octanoate (n-C8:0) [extracellular space] <=> Octanoate (n-C8:0) [periplasm]

66. Ornithine transport via diffusion (extracellular to periplasm)
   Ornithine [extracellular space] <=> Ornithine [periplasm]

67. Phenethylacetaldehyde transport via diffusion (extracellular to periplasm)
   Phenylacetaldehyde [extracellular space] <=> Phenylacetaldehyde [periplasm]

68. Phenethylamine transport via diffusion (extracellular to periplasm)
   Phenethylamine [extracellular space] <=> Phenethylamine [periplasm]

69. L-Prolinylglycine transport via diffusion (extracellular to periplasm)
   L-Prolinylglycine [extracellular space] <=> L-Prolinylglycine [periplasm]

70. L-proline transport via diffusion (extracellular to periplasm)
   L-Proline [extracellular space] <=> L-Proline [periplasm]

71. Ribose transport via diffusion (extracellular to periplasm)
   D-Ribose [extracellular space] <=> D-Ribose [periplasm]

72. L-rhamnose transport via diffusion (extracellular to periplasm)
   L-Rhamnose [extracellular space] <=> L-Rhamnose [periplasm]

73. Selenate transport via diffusion (extracellular to periplasm)
   Selenate [extracellular space] <=> Selenate [periplasm]

74. L-serine transport via diffusion (extracellular to periplasm)
   L-Serine [extracellular space] <=> L-Serine [periplasm]

75. Selenite transport via diffusion (extracellular to periplasm)
   Selenite [extracellular space] <=> Selenite [periplasm]

76. Sulfite transport via diffusion (extracellular to periplasm)
   Sulfite [extracellular space] <=> Sulfite [periplasm]

77. Sulfate transport via diffusion (extracellular to periplasm)
   Sulfate [extracellular space] <=> Sulfate [periplasm]
   Genes: k141_115_67

78. Sucrose transport transport via diffusion (extracellular to periplasm)
   Sucrose [extracellular space] <=> Sucrose [periplasm]

79. Tetrathionate transport via diffusion extracellular to periplasm
   Tetrathionate [extracellular space] <=> Tetrathionate [periplasm]

80. L-threonine transport via diffusion (extracellular to periplasm)
   L-Threonine [extracellular space] <=> L-Threonine [periplasm]

81. Trehalose transport via diffusion (extracellular to periplasm)
   Trehalose [extracellular space] <=> Trehalose [periplasm]

82. Tetracycline transport via diffusion (extracellular to periplasm)
   Tetracycline [extracellular space] <=> Tetracycline [periplasm]

83. UDP-N-acetyl-D-glucosamine transport via diffusion (extracellular to periplasm)
   UDP-N-acetyl-D-glucosamine [extracellular space] <=> UDP-N-acetyl-D-glucosamine [periplasm]

84. Uric acid transport
   Urate [extracellular space] <=> Urate [periplasm]

85. Uracil transport via diffusion (extracellular to periplasm)
   Uracil [extracellular space] <=> Uracil [periplasm]

86. L-valine transport via diffusion (extracellular to periplasm)
   L-Valine [extracellular space] <=> L-Valine [periplasm]

87. Xanthine transport via diffusion (extracellular to periplasm)
   Xanthine [extracellular space] <=> Xanthine [periplasm]

88. XMP transport via diffusion (extracellular to periplasm)
   Xanthosine 5'-phosphate [extracellular space] <=> Xanthosine 5'-phosphate [periplasm]

89. D-xylose transport via diffusion (extracellular to periplasm)
   D-Xylose [extracellular space] <=> D-Xylose [periplasm]